Peptide metabolism in Streptococcus parasanguinis F0405
Subsystem of AGORA2 Streptococcus parasanguinis F0405, a genome-scale metabolic model of Streptococcus parasanguinis F0405, version 2.01. It holds 19 reactions and 4 genes.

- alpha-Amino acid ester + H2O ⇌ alpha-Amino acid + H+ + alcohol in the cytosol. alpha-Amino-acid-ester aminoacylhydrolase, encoded by WP_003005680.1.
- L-alanyl-L-aspartate + H2O ⇌ L-alanine + L-aspartate in the cytosol. Hydrolysis of L-alanyl-L-aspartate (EC 3.4.11.23), encoded by (HMPREF9626_RS05945 or WP_003003694.1) or HMPREF9626_RS08965.
- L-alanyl-L-glutamine + H2O ⇌ L-alanine + L-glutamine in the cytosol. Hydrolysis of L-alanyl-L-glutamine (EC 3.4.11.23), encoded by (HMPREF9626_RS05945 or WP_003003694.1) or HMPREF9626_RS08965.
- L-alanyl-L-glutamate + H2O ⇌ L-alanine + L-glutamate in the cytosol. Hydrolysis of L-alanyl-L-glutamate (EC 3.4.11.23), encoded by (HMPREF9626_RS05945 or WP_003003694.1) or HMPREF9626_RS08965.
- L-alanylglycine + H2O ⇌ L-alanine + Glycine in the cytosol. Hydrolysis of L-alanylglycine (EC 3.4.11.23), encoded by (HMPREF9626_RS05945 or WP_003003694.1) or HMPREF9626_RS08965.
- L-alanyl-L-histidine + H2O ⇌ L-alanine + L-histidine in the cytosol. Hydrolysis of L-alanyl-L-histidine (EC 3.4.11.23), encoded by (HMPREF9626_RS05945 or WP_003003694.1) or HMPREF9626_RS08965.
- L-alanyl-L-leucine + H2O ⇌ L-alanine + L-leucine in the cytosol. Hydrolysis of L-alanyl-L-leucine (EC 3.4.11.23), encoded by (HMPREF9626_RS05945 or WP_003003694.1) or HMPREF9626_RS08965.
- L-alanyl-L-threonine + H2O ⇌ L-alanine + L-threonine in the cytosol. Hydrolysis of L-alanyl-L-threonine (EC 3.4.11.23), encoded by (HMPREF9626_RS05945 or WP_003003694.1) or HMPREF9626_RS08965.
- H2O + L-methionyl-L-alanine ⇌ L-alanine + L-methionine in the cytosol. Hydrolysis of L-methionyl-L-alanine (EC 3.4.11.23), encoded by (HMPREF9626_RS05945 or WP_003003694.1) or HMPREF9626_RS08965.
- Glycyl-L-methionine + H2O ⇌ Glycine + L-methionine in the cytosol. Hydrolysis of Glycyl-L-methionine (EC 3.4.11.23), encoded by (WP_003003694.1 or HMPREF9626_RS05945) or HMPREF9626_RS08965.
- Glycyl-L-asparagine + H2O ⇌ L-asparagine + Glycine in the cytosol. Hydrolysis of Glycyl-L-asparagine (EC 3.4.11.23), encoded by (HMPREF9626_RS05945 or WP_003003694.1) or HMPREF9626_RS08965.
- Glycyl-L-aspartate + H2O ⇌ L-aspartate + Glycine in the cytosol. Hydrolysis of Glycyl-L-aspartate (EC 3.4.11.23), encoded by (HMPREF9626_RS05945 or WP_003003694.1) or HMPREF9626_RS08965.
- Glycyl-L-glutamine + H2O ⇌ L-glutamine + Glycine in the cytosol. Hydrolysis of Glycyl-L-glutamine (EC 3.4.11.23), encoded by (HMPREF9626_RS05945 or WP_003003694.1) or HMPREF9626_RS08965.
- Glycyl-L-glutamate + H2O ⇌ L-glutamate + Glycine in the cytosol. Hydrolysis of Glycyl-L-glutamate (EC 3.4.11.23), encoded by (WP_003003694.1 or HMPREF9626_RS05945) or HMPREF9626_RS08965.
- Glycylleucine + H2O ⇌ Glycine + L-leucine in the cytosol. Hydrolysis of Glycylleucine (EC 3.4.11.2), encoded by (HMPREF9626_RS05945 or WP_003003694.1) or HMPREF9626_RS08965.
- Glycylphenylalanine + H2O ⇌ Glycine + L-phenylalanine in the cytosol. Hydrolysis of Glycylphenylalanine (EC 3.4.11.2), encoded by (HMPREF9626_RS05945 or WP_003003694.1) or HMPREF9626_RS08965.
- Glycylproline + H2O ⇌ Glycine + L-proline in the cytosol. Hydrolysis of Prolylglycine (EC 3.4.13.18), encoded by (WP_003003694.1 or HMPREF9626_RS05945) or HMPREF9626_RS08965.
- Glycyl-L-tyrosine + H2O ⇌ Glycine + L-tyrosine in the cytosol. Hydrolysis of Glycyl-L-tyrosine (EC 3.4.11.23), encoded by (HMPREF9626_RS05945 or WP_003003694.1) or HMPREF9626_RS08965.
- Gly-Cys + H2O → L-cysteine + Glycine in the cytosol. Gly-Cys aminopeptidase, encoded by (HMPREF9626_RS05945 or WP_003003694.1) or HMPREF9626_RS08965.

Genes: WP_003005680.1, HMPREF9626_RS05945, WP_003003694.1, HMPREF9626_RS08965